Organism: Bos taurus
Category: Metabolic
Propagated by homology from PW033311

Description:
A triglyceride (TG, triacylglycerol, TAG, or triacylglyceride) is an ester derived from glycerol and three fatty acids. Triglycerides are the main constituents of body fat in humans and other animals, as well as vegetable fat. They are also present in the blood to enable the bidirectional transference of adipose fat and blood glucose from the liver, and are a major component of human skin oils (Wikipedia). De novo biosynthesis of triglycerides is also known as the phosphatidic acid pathway, and it is mainly associated with the liver and adipose tissue. All membrane-localized enzymes are coloured dark green in the image. First, dihydroxyacetone phosphate (or glycerone phosphate) from glycolysis is used by the cytosolic enzyme glycerol-3-phosphate dehydrogenase [NAD(+)] to synthesize sn-glycerol 3-phosphate. Second, the mitochondrial outer membrane enzyme glycerol-3-phosphate acyltransferase esterifies an acyl-group to the sn-1 position of sn-glycerol 3-phosphate to form 1-acyl-sn-glycerol 3-phosphate (lysophosphatidic acid or LPA). The next three steps are localized to the endoplasmic reticulum membrane. The enzyme 1-acyl-sn-glycerol-3-phosphate acyltransferase converts LPA into phosphatidic acid (1,2-diacyl-sn-glycerol 3-phosphate) by esterifying an acyl-group to the sn-2 position of the glycerol backbone. Next, magnesium-dependent phosphatidate phosphatase catalyzes the conversion of phosphatidic acid into diacylglycerol. Last, the enzyme diacylglycerol O-acyltransferase synthesizes triacylglycerol from diacylglycerol and a fatty acyl-CoA.

Proteins:
Glycerol-3-phosphate dehydrogenase [NAD(+)], cytoplasmic (GPD1, Q5EA88); Dihydroxyacetone phosphate acyltransferase (GNPAT, A4IF87); Lipin 1 (LPIN1, E1BPE8); Diacylglycerol O-acyltransferase 1 (DGAT1, Q8MK44); 1-acyl-sn-glycerol-3-phosphate acyltransferase alpha (AGPAT1, Q95JH2)

Metabolites:
Coenzyme A; DG(14:0/14:1(9Z)/0:0); Dihomo-gamma-Linolenoyl-CoA; Dihydroxyacetone phosphate; Glycerol 3-phosphate; Hydrogen Ion; LPA(14:0/0:0); Myristoleoyl-CoA; NAD; NADH; PA(14:0/14:1(9Z)); Phosphate; TG(14:0/14:1(9Z)/20:3(8Z,11Z,14Z)); Tetradecanoyl-CoA; Water

Reactions:
1. NADH + Dihydroxyacetone phosphate + Hydrogen Ion => NAD + Glycerol 3-phosphate; catalyst: Glycerol-3-phosphate dehydrogenase [NAD(+)], cytoplasmic (GPD1)
2. Tetradecanoyl-CoA + Glycerol 3-phosphate => Coenzyme A + LPA(14:0/0:0); catalyst: Dihydroxyacetone phosphate acyltransferase (GNPAT)
3. Transport: LPA(14:0/0:0) [Mitochondrial Outer Membrane] => LPA(14:0/0:0) [Endoplasmic Reticulum Membrane]
4. LPA(14:0/0:0) + Myristoleoyl-CoA => Coenzyme A + PA(14:0/14:1(9Z)); catalyst: 1-acyl-sn-glycerol-3-phosphate acyltransferase alpha (AGPAT1)
5. PA(14:0/14:1(9Z)) + Water => DG(14:0/14:1(9Z)/0:0) + Phosphate; catalyst: Lipin 1 (LPIN1)
6. Dihomo-gamma-Linolenoyl-CoA + DG(14:0/14:1(9Z)/0:0) => Coenzyme A + TG(14:0/14:1(9Z)/20:3(8Z,11Z,14Z)); catalyst: Diacylglycerol O-acyltransferase 1 (DGAT1)

Linked pathways:
Glycolysis via Dihydroxyacetone phosphate

References:
PMID 8944226

Pathway: De Novo Triacylglycerol Biosynthesis TG(14:0/14:1(9Z)/20:3(8Z,11Z,14Z)) (SMP0072696, PW073712)